One subsystem of Path2Models BMID000000142060, a genome-scale metabolic model of Streptococcus pyogenes Alab49: 2 reactions and 2 genes.
The model assigns no subsystems; reactions are grouped by the KEGG pathway of their KEGG reaction, so a group may be only a fragment of its pathway. Arrows are two-way because the pipeline did not curate directions.

1. acetaldehyde:NAD+ oxidoreductase (CoA-acetylating), EC 1.2.1.10
   H(+) + NADH(2-) + acetyl-CoA(4-) ⇌ CoA + acetaldehyde + NAD(+)  (intracellular)
   Genes: SPYALAB49_000069

2. 2-phenylacetamide amidohydrolase, EC 3.5.1.4
   H(+) + H2O + 2-phenylacetamide ⇌ H(+) + NH4(+) + phenylacetate  (intracellular)
   Genes: SPYALAB49_000732

Genes: SPYALAB49_000069, SPYALAB49_000732

Subsystem: Phenylalanine metabolism